One subsystem of agita_genomic (mishakula-group/Dechloromonas_agitata_GSM), a genome-scale metabolic model of an organism or community that the file does not name: 12 reactions and 4 genes.

1. Adenosine:phosphate alpha-D-ribosyltransferase, EC 2.4.2.1
   Phosphate-c0 + Adenosine-c0 <-> Adenine-c0 + Ribose 1-phosphate-c0  (cytosol)
   Genes: NZ_KI912532_1_2317037_2317753

2. Deoxyadenosine:orthophosphate ribosyltransferase, EC 2.4.2.1
   Phosphate-c0 + Deoxyadenosine-c0 <-> Adenine-c0 + deoxyribose-1-phosphate-c0  (cytosol)
   Genes: NZ_KI912532_1_2317037_2317753

3. Deoxyguanosine:orthophosphate ribosyltransferase, EC 2.4.2.1
   Phosphate-c0 + Deoxyguanosine-c0 <-> Guanine-c0 + deoxyribose-1-phosphate-c0  (cytosol)
   Genes: NZ_KI912532_1_2083391_2083699 or NZ_KI912532_1_2317037_2317753

4. deoxyuridine:orthophosphate 2-deoxy-D-ribosyltransferase, EC 2.4.2.1
   Phosphate-c0 + Deoxyuridine-c0 <-> Uracil-c0 + deoxyribose-1-phosphate-c0  (cytosol)
   Genes: NZ_KI912532_1_2083391_2083699 or NZ_KI912532_1_2317037_2317753

5. Deoxyinosine:orthophosphate ribosyltransferase, EC 2.4.2.1
   Phosphate-c0 + Deoxyinosine-c0 <-> HYXN-c0 + deoxyribose-1-phosphate-c0  (cytosol)
   Genes: NZ_KI912532_1_2083391_2083699 or NZ_KI912532_1_2317037_2317753

6. inosine:phosphate alpha-D-ribosyltransferase, EC 2.4.2.1
   Phosphate-c0 + Inosine-c0 <-> Ribose 1-phosphate-c0 + HYXN-c0  (cytosol)
   Genes: NZ_KI912532_1_2317037_2317753

7. guanosine:phosphate alpha-D-ribosyltransferase, EC 2.4.2.1
   Phosphate-c0 + Guanosine-c0 <-> Ribose 1-phosphate-c0 + Guanine-c0  (cytosol)
   Genes: NZ_KI912532_1_2317037_2317753

8. purine-nucleoside:phosphate ribosyltransferase, EC 2.4.2.1
   Phosphate-c0 + Nebularine-c0 <-> Ribose 1-phosphate-c0 + Purine-c0  (cytosol)
   Genes: NZ_KI912532_1_2317037_2317753

9. N-Ribosylnicotinamide:orthophosphate ribosyltransferase, EC 2.4.2.1
   Phosphate-c0 + N-Ribosylnicotinamide-c0 -> H+-c0 + Ribose 1-phosphate-c0 + Nicotinamide-c0  (cytosol)
   Genes: NZ_KI912532_1_2317037_2317753

10. fluoroacetaldehyde:NAD+ oxidoreductase, EC 1.2.1.69
   H2O-c0 + NAD-c0 + Fluoroacetaldehyde <-> 2 H+-c0 + NADH-c0 + HFA  (cytosol)
   Genes: NZ_KI912532_1_1338042_1336603 or NZ_KI912532_1_1972433_1970919

11. Nicotinate D-ribonucleoside:orthophosphate ribosyltransferase, EC 2.4.2.1
   Phosphate-c0 + Nicotinate D-ribonucleoside-c0 -> H+-c0 + Ribose 1-phosphate-c0 + Niacin-c0  (cytosol)
   Genes: NZ_KI912532_1_2317037_2317753

12. Xanthosine:orthophosphate ribosyltransferase, EC 2.4.2.1
   Phosphate-c0 + Xanthosine-c0 -> Ribose 1-phosphate-c0 + XAN-c0  (cytosol)
   Genes: NZ_KI912532_1_2317037_2317753

Subsystem: fluoroacetate and fluorothreonine biosynthesis